# Starch and sucrose metabolism - Sulfurospirillum diekertiae JPD-1
KEGG pathway sulj00500
Organism: Sulfurospirillum diekertiae JPD-1 (Prokaryotes > Bacteria > Campylobacterota > Sulfurospirillum)
Projected from a reference pathway through KEGG orthologs, so not all of it need apply to this organism.
Class: Metabolism > Carbohydrate metabolism

[Reactions]
* D-Glucose 1-phosphate => UDP-glucose. UTP + D-Glucose 1-phosphate <=> Diphosphate + UDP-glucose (R00289, EC 2.7.7.9). Catalysed by UTP--glucose-1-phosphate uridylyltransferase: SJPD1_0077.
* D-Glucose 1-phosphate <=> D-Glucose 6-phosphate (R08639, EC 5.4.2.2). Catalysed by phosphomannomutase / phosphoglucomutase: SJPD1_2241.
* D-Glucose 1-phosphate => CDP-glucose. CTP + D-Glucose 1-phosphate <=> Diphosphate + CDP-glucose (R00956, EC 2.7.7.33). Catalysed by glucose-1-phosphate cytidylyltransferase: SJPD1_2235.
* D-Glucose 6-phosphate <=> D-Fructose 6-phosphate (R00771, EC 5.3.1.9). Catalysed by glucose-6-phosphate isomerase: SJPD1_1398.
